Metabolic pathways - Tyto alba (Barn owl) (part 7 of 13)
KEGG pathway tala01100
Organism: Tyto alba (Barn owl) (Eukaryotes > Animals > Birds > Strigiformes)
Projected from a reference pathway through KEGG orthologs, so not all of it need apply to this organism.

Further reactions:
  2-Oxo-3-hydroxy-4-phosphobutanoate <=> O-Phospho-4-hydroxy-L-threonine. O-Phospho-4-hydroxy-L-threonine + 2-Oxoglutarate <=> 2-Oxo-3-hydroxy-4-phosphobutanoate + L-Glutamate (R05085, EC 2.6.1.52). Catalysed by phosphoserine aminotransferase: PSAT1.
  Pyridoxine phosphate <=> Pyridoxal phosphate. Pyridoxine phosphate + Oxygen <=> Hydrogen peroxide + Pyridoxal phosphate (R00278, EC 1.4.3.5). Catalysed by pyridoxamine 5'-phosphate oxidase: PNPO (116960855).
  Thiamin monophosphate <=> Thiamine. Thiamin monophosphate + H2O <=> Thiamine + Orthophosphate (R02135, EC 3.1.3.1, 3.1.3.2). Catalysed by alkaline phosphatase: 116958985, 116958986, ALPL; low molecular weight phosphotyrosine protein phosphatase: ACP1 (104356332).
  Thiamine <=> Thiamin diphosphate. ATP + Thiamine <=> AMP + Thiamin diphosphate (R00619, EC 2.7.6.2). Catalysed by thiamine pyrophosphokinase: TPK1 (116960186).
  L-Tryptophan <=> Tryptamine. L-Tryptophan <=> Tryptamine + CO2 (R00685, EC 4.1.1.105, 4.1.1.28). Catalysed by aromatic-L-amino-acid/L-tryptophan decarboxylase: DDC.
  2-trans,6-trans-Farnesal <=> Farnesoic acid. 2-trans,6-trans-Farnesal + NAD+ + H2O <=> Farnesoic acid + NADH + H+ (R08146, EC 1.2.1.3). Catalysed by aldehyde dehydrogenase (NAD+): 104367462, 104367463, ALDH2, ALDH16A1.
  L-Threonine <=> 2-Oxobutanoate. L-Threonine <=> 2-Oxobutanoate + Ammonia (R00996, EC 4.3.1.19). Catalysed by threonine dehydratase: 104365169; L-serine/L-threonine ammonia-lyase: SDSL.
  L-Cystathionine <=> L-Cysteine. L-Cystathionine + H2O <=> L-Cysteine + Ammonia + 2-Oxobutanoate (R01001, EC 4.4.1.1). Catalysed by cystathionine gamma-lyase: CTH (104364183).
  L-Tyrosine <=> Tyramine. L-Tyrosine <=> Tyramine + CO2 (R00736, EC 4.1.1.28). Catalysed by aromatic-L-amino-acid/L-tryptophan decarboxylase: DDC.
  Ammonia <=> L-Glutamine. ATP + L-Glutamate + Ammonia <=> ADP + Orthophosphate + L-Glutamine (R00253, EC 6.3.1.2). Catalysed by glutamine synthetase: GLUL (104362547), 116963438.
  (2R)-3-Sulfolactate <=> 3-Sulfopyruvate. (2R)-3-Sulfolactate + NAD+ <=> 3-Sulfopyruvate + NADH + H+ (R07136, EC 1.1.1.37). Catalysed by malate dehydrogenase: MDH1; malate dehydrogenase: MDH2.
  N-Acetylornithine <=> L-Ornithine. N-Acetylornithine + H2O <=> Acetate + L-Ornithine (R00669, EC 3.5.1.14). Catalysed by aminoacylase: 104361246.
  L-Aspartate <=> beta-Alanine. L-Aspartate <=> beta-Alanine + CO2 (R00489, EC 4.1.1.11, 4.1.1.15). Catalysed by glutamate decarboxylase: GAD2, GAD1; sulfinoalanine decarboxylase / aspartate 1-decarboxylase: GADL1 (104358262).
  Acetoacetate <=> (R)-3-Hydroxybutanoate. (R)-3-Hydroxybutanoate + NAD+ <=> Acetoacetate + NADH + H+ (R01361, EC 1.1.1.30). Catalysed by 3-hydroxybutyrate dehydrogenase: 104362023, 104364430.
  Spermine <=> 3-Aminopropanal. Spermine + Oxygen + H2O <=> Spermidine + 3-Aminopropanal + Hydrogen peroxide (R09076, EC 1.5.3.16). Catalysed by spermine oxidase: SMOX (104368977).
  3-Aminopropanal <=> beta-Alanine. 3-Aminopropanal + NAD+ + H2O <=> beta-Alanine + NADH + H+ (R00904, EC 1.2.1.3, 1.2.1.5). Catalysed by aldehyde dehydrogenase (NAD+): 104367462, 104367463, ALDH2, ALDH16A1; aldehyde dehydrogenase (NAD(P)+): ALDH3B1 (104367834), 116961870; aldehyde dehydrogenase family 9 member A1: ALDH9A1; aldehyde dehydrogenase family 7 member A1: ALDH7A1.
  dTDP-glucose <=> dTDP-4-oxo-6-deoxy-D-glucose. dTDP-glucose <=> dTDP-4-oxo-6-deoxy-D-glucose + H2O (R06513, EC 4.2.1.46). Catalysed by dTDP-glucose 4,6-dehydratase: TGDS (104364343).
  N-Acetyl-alpha-D-galactosamine 1-phosphate <=> UDP-N-acetyl-D-galactosamine. UTP + N-Acetyl-alpha-D-galactosamine 1-phosphate <=> Diphosphate + UDP-N-acetyl-D-galactosamine (R10183, EC 2.7.7.83). Catalysed by UDP-N-acetylglucosamine/UDP-N-acetylgalactosamine diphosphorylase: UAP1, UAP1L1.
  Glycerone <=> Glycerone phosphate. ATP + Glycerone <=> ADP + Glycerone phosphate (R01011, EC 2.7.1.29). Catalysed by triose/dihydroxyacetone kinase / FAD-AMP lyase (cyclizing): TKFC (116961862).
  L-Arginine <=> Agmatine. L-Arginine <=> Agmatine + CO2 (R00566, EC 4.1.1.19). Catalysed by arginine decarboxylase: AZIN2 (104366502).
  (S)-Malate <=> Pyruvate + CO2. (S)-Malate + NADP+ <=> Pyruvate + CO2 + NADPH + H+ (R00216, EC 1.1.1.40). Catalysed by malate dehydrogenase (oxaloacetate-decarboxylating)(NADP+): ME3 (104358617), ME1 (104368978).
  Sulfate <=> Adenylyl sulfate. ATP + Sulfate <=> Diphosphate + Adenylyl sulfate (R00529, EC 2.7.7.4). Catalysed by 3'-phosphoadenosine 5'-phosphosulfate synthase: PAPSS1 (104356983), PAPSS2 (104359161).
  Adenylyl sulfate <=> 3'-Phosphoadenylyl sulfate. ATP + Adenylyl sulfate <=> ADP + 3'-Phosphoadenylyl sulfate (R00509, EC 2.7.1.25). Catalysed by 3'-phosphoadenosine 5'-phosphosulfate synthase: PAPSS1, PAPSS2.
  2,5-Dioxopentanoate <=> 2-Oxoglutarate. 2,5-Dioxopentanoate + NADP+ + H2O <=> 2-Oxoglutarate + NADPH + H+ (R00264, EC 1.2.1.3). Catalysed by aldehyde dehydrogenase (NAD+): 104367462, 104367463, ALDH2, ALDH16A1.
  Phenylpyruvate <=> L-Phenylalanine. L-Phenylalanine + 2-Oxoglutarate <=> Phenylpyruvate + L-Glutamate (R00694, EC 2.6.1.1, 2.6.1.5). Catalysed by tyrosine aminotransferase: TAT; aspartate aminotransferase, cytoplasmic: GOT1; aspartate aminotransferase, mitochondrial: GOT2.
  alpha-D-Glucose 6-phosphate <=> D-Glucose 1-phosphate. D-Glucose 1-phosphate <=> alpha-D-Glucose 6-phosphate (R00959, EC 5.4.2.2). Catalysed by phosphoglucomutase: PGM1; phosphoglucomutase / phosphopentomutase: PGM2 (104355872).
  L-Glutamate 5-semialdehyde <=> L-Glutamate. L-Glutamate 5-semialdehyde + NADP+ + H2O <=> L-Glutamate + NADPH + H+ (R13148, EC 1.2.1.88). Catalysed by 1-pyrroline-5-carboxylate dehydrogenase: ALDH4A1 (104368505).
  D-Mannose 6-phosphate <=> 3-Deoxy-D-glycero-D-galacto-non-2-ulopyranosonate 9-phosphate. Phosphoenolpyruvate + D-Mannose 6-phosphate + H2O <=> 3-Deoxy-D-glycero-D-galacto-non-2-ulopyranosonate 9-phosphate + Orthophosphate (R11439, EC 2.5.1.132). Catalysed by sialic acid synthase: NANS.
  3-Deoxy-D-glycero-D-galacto-non-2-ulopyranosonate <=> CMP-3-deoxy-D-glycero-D-galacto-non-2-ulopyranosonate. CTP + 3-Deoxy-D-glycero-D-galacto-non-2-ulopyranosonate <=> Diphosphate + CMP-3-deoxy-D-glycero-D-galacto-non-2-ulopyranosonate (R11441, EC 2.7.7.92). Catalysed by N-acylneuraminate/3-deoxy-D-glycero-D-galacto-nononate cytidylyltransferase: CMAS.
  UDP-glucuronate <=> UDP-D-xylose. UDP-glucuronate <=> UDP-D-xylose + CO2 (R01384, EC 4.1.1.35). Catalysed by UDP-glucuronate decarboxylase: UXS1 (104368417).
  myo-Inositol <=> D-Glucuronate. myo-Inositol + Oxygen <=> D-Glucuronate + H2O (R01184, EC 1.13.99.1). Catalysed by inositol oxygenase: MIOX (116963591).
  N-Acetyl-D-glucosamine <=> N-Acetyl-D-glucosamine 6-phosphate. ATP + N-Acetyl-D-glucosamine <=> ADP + N-Acetyl-D-glucosamine 6-phosphate (R01201, EC 2.7.1.59). Catalysed by N-acetylglucosamine kinase: 116961794, NAGK (122154897).
  L-Ornithine <=> Putrescine. L-Ornithine <=> Putrescine + CO2 (R00670, EC 4.1.1.17). Catalysed by ornithine decarboxylase: ODC1 (104367641).
  Lc3Cer <=> Paragloboside. UDP-D-galactose + Lc3Cer <=> UDP + Paragloboside (R05977, EC 2.4.1.275, 2.4.1.-). Catalysed by beta-1,4-galactosyltransferase 1: B4GALT1; beta-1,4-galactosyltransferase 2: B4GALT2; beta-1,4-galactosyltransferase 3: 104362124, 116962455, 122152501; beta-1,4-galactosyltransferase 4: B4GALT4 (104365156).
  Hexadecanoic acid <=> Palmitoyl-CoA. ATP + Hexadecanoic acid + CoA <=> AMP + Palmitoyl-CoA + Diphosphate (R01280, EC 6.2.1.3). Catalysed by long-chain-fatty-acid---CoA ligase: ACSL3 (104355955), ACSL1 (104359545), ACSL4 (104361912), ACSL6 (104363817), ACSL5 (104366952); long-chain-fatty-acid---CoA ligase: ACSBG1 (104361009), ACSBG2 (104367623).
  Ubiquinone + NADH + H+ => Ubiquinol + NAD+. Ubiquinone + NADH + H+ + 4 H+ <=> Ubiquinol + NAD+ + 4 H+ (R11945, EC 7.1.1.2). Catalysed by NADH dehydrogenase (ubiquinone) Fe-S protein 1: NDUFS1 (104355752); NADH dehydrogenase (ubiquinone) Fe-S protein 2: 116964877, 122152500; NADH dehydrogenase (ubiquinone) Fe-S protein 3: NDUFS3 (104361613); NADH dehydrogenase (ubiquinone) Fe-S protein 7: NDUFS7 (104356793); NADH dehydrogenase (ubiquinone) Fe-S protein 8: NDUFS8 (116961869); NADH dehydrogenase (ubiquinone) flavoprotein 1: NDUFV1 (116962502); NADH dehydrogenase (ubiquinone) flavoprotein 2: NDUFV2 (104366115).
  Ubiquinone + Succinate <=> Ubiquinol + Fumarate (R13223, EC 1.3.5.1). Catalysed by succinate dehydrogenase (ubiquinone) flavoprotein subunit: SDHA.
  D-Ribose 5-phosphate <=> 5-Phospho-alpha-D-ribose 1-diphosphate. ATP + D-Ribose 5-phosphate <=> AMP + 5-Phospho-alpha-D-ribose 1-diphosphate (R01049, EC 2.7.6.1). Catalysed by ribose-phosphate pyrophosphokinase: PRPS2 (104363256), PRPS1 (104368853).
  (Glc)3 (GlcNAc)2 (Man)9 (PP-Dol)1 + Protein asparagine <=> Dolichyl diphosphate + (Glc)3 (GlcNAc)2 (Man)9 (Asn)1. Protein asparagine + G00008 <=> Dolichyl diphosphate + G00009 (R05976, EC 2.4.99.18). Catalysed by dolichyl-diphosphooligosaccharide---protein glycosyltransferase subunit 4: OST4 (116964428); dolichyl-diphosphooligosaccharide---protein glycosyltransferase: STT3B (104357486), STT3A (104369450); dolichyl-diphosphooligosaccharide---protein glycosyltransferase subunit 1 (ribophorin I): RPN1 (104355998); dolichyl-diphosphooligosaccharide---protein glycosyltransferase subunit 2 (ribophorin II): RPN2 (104355988); dolichyl-diphosphooligosaccharide---protein glycosyltransferase subunit DAD1/OST2: DAD1 (104364753); dolichyl-diphosphooligosaccharide---protein glycosyltransferase subunit DDOST/WBP1: DDOST (104364539).
  ADP + Orthophosphate <=> ATP + H2O. ATP + H2O <=> ADP + Orthophosphate (R00086, EC 3.6.1.15, 3.6.1.5, 3.6.1.-). Catalysed by adenosinetriphosphatase: ENTPD2 (104367334); apyrase: 104358206, ENTPD1 (104360844), 104363868, ENTPD3 (104365752), 116964210; nucleoside-triphosphatase: NTPCR (104360364).
  Malonyl-[acyl-carrier protein] + Hexadecanoyl-[acp] <=> 3-Oxostearoyl-[acp]. Hexadecanoyl-[acp] + Malonyl-[acyl-carrier protein] <=> 3-Oxostearoyl-[acp] + Acyl-carrier protein + CO2 (R07762, EC 2.3.1.179, 2.3.1.199). Catalysed by 3-oxoacyl-[acyl-carrier-protein] synthase II: OXSM; elongation of very long chain fatty acids protein 6: ELOVL6 (104358334).
  Octanoyl-[acp] <=> Octanoic acid. Octanoyl-[acp] + H2O <=> Acyl-carrier protein + Octanoic acid (R08157, EC 3.1.2.21). Catalysed by medium-chain acyl-[acyl-carrier-protein] hydrolase: OLAH.
  Decanoyl-[acp] <=> Decanoic acid. Decanoyl-[acp] + H2O <=> Acyl-carrier protein + Decanoic acid (R08158, EC 3.1.2.21). Catalysed by medium-chain acyl-[acyl-carrier-protein] hydrolase: OLAH.
  Tetradecanoyl-[acp] <=> Tetradecanoic acid. Tetradecanoyl-[acp] + H2O <=> Acyl-carrier protein + Tetradecanoic acid (R08159, EC 3.1.2.14). Catalysed by fatty acid synthase, animal type: FASN.
  Hexadecanoyl-[acp] <=> Hexadecanoic acid. Hexadecanoyl-[acp] + H2O <=> Acyl-carrier protein + Hexadecanoic acid (R01706, EC 2.3.1.85). Catalysed by fatty acid synthase, animal type: FASN.
  Hexadecanoic acid <=> Palmitoyl-CoA. Palmitoyl-CoA + H2O <=> CoA + Hexadecanoic acid (R01274, EC 3.1.2.2, 3.1.2.22). Catalysed by acyl-coenzyme A thioesterase 1/2/4: 104359791, 104363927, 104366041; palmitoyl-protein thioesterase: PPT1 (104360124); acyl-coenzyme A thioesterase 7: ACOT7 (104361258).
  Links Retinyl palmitate and Hexadecanoic acid + Retinol. Retinyl palmitate + H2O <=> Retinol + Hexadecanoic acid (R02368, EC 3.1.1.-). Catalysed by patatin-like phospholipase domain-containing protein 4: PNPLA4 (104357739).
  Retinol <=> Retinal. Retinol + NAD+ <=> Retinal + NADH + H+ (R02124, EC 1.1.1.1, 1.1.1.105). Catalysed by S-(hydroxymethyl)glutathione dehydrogenase / alcohol dehydrogenase: 104368469; retinol dehydrogenase / 3alpha-hydroxysteroid dehydrogenase: DHRS9; retinol dehydrogenase 16: 104361204, 122153772; alcohol dehydrogenase 1/7: 104366411, 116964723, 122154910, 122154911; all-trans-retinol dehydrogenase (NAD+): 104356492, SDR16C5 (104357915); dehydrogenase/reductase SDR family member 7C: DHRS7C (104360323).
  Retinal <=> beta-Carotene. beta-Carotene + Oxygen <=> 2 Retinal (R00032, EC 1.13.11.63). Catalysed by beta-carotene 15,15'-dioxygenase: BCO1 (104361474).
  Retinal <=> Retinoate. Retinal + NAD+ + H2O <=> Retinoate + NADH + H+ (R02123, EC 1.2.1.36). Catalysed by retinal dehydrogenase: ALDH1A3 (104360351), ALDH1A2 (104366322), ALDH1A1 (104367722).
  Retinoate <=> all-trans-4-Hydroxyretinoic acid. Retinoate + [Reduced NADPH---hemoprotein reductase] + Oxygen <=> all-trans-4-Hydroxyretinoic acid + [Oxidized NADPH---hemoprotein reductase] + H2O (R08392, EC 1.14.14.1, 1.14.14.-). Catalysed by cytochrome P450 family 2 subfamily C: 104360444, 104363792; cytochrome P450 family 2 subfamily W1: 104358005, 104358006; cytochrome P450 family 3 subfamily A: 104362186; cytochrome P450 family 26 subfamily A: 104367686; cytochrome P450 family 26 subfamily B: 104358757; cytochrome P450 family 26 subfamily C: 104359203.
  Retinal <=> Retinoate. Retinal + Oxygen + H2O <=> Retinoate + Hydrogen peroxide (R02125, EC 1.2.3.1). Catalysed by aldehyde oxidase: 104368060.
  Links Retinyl ester and 11-cis-Retinol. Retinyl ester + H2O <=> 11-cis-Retinol + Fatty acid (R08388, EC 3.1.1.64). Catalysed by retinoid isomerohydrolase / lutein isomerase: RPE65 (116965163).
  11-cis-Retinol <=> 11-cis-Retinyl palmitate. Palmitoylphosphatidylcholine + 11-cis-Retinol <=> 11-cis-Retinyl palmitate + 2-Acyl-sn-glycero-3-phosphocholine (R08389, EC 2.3.1.135). Catalysed by phosphatidylcholine-retinol O-acyltransferase: LRAT (116965187).
  Retinol <=> Retinal. Retinol + NADP+ <=> Retinal + NADPH + H+ (R08379, EC 1.1.1.300, 1.1.1.-). Catalysed by short-chain dehydrogenase/reductase 3: DHRS3 (104357145); retinol dehydrogenase 8: 104367951, 116961112, RDH8 (116962342); retinol dehydrogenase 10: RDH10 (104364318); retinol dehydrogenase 12: 104359252.
  Links Retinol and Retinyl ester. Phosphatidylcholine + Retinol <=> 2-Acyl-sn-glycero-3-phosphocholine + Retinyl ester (R08387, EC 2.3.1.135). Catalysed by phosphatidylcholine-retinol O-acyltransferase: LRAT.
  CoA <=> Acyl-carrier protein. CoA + Apo-[acyl-carrier protein] <=> Adenosine 3',5'-bisphosphate + Acyl-carrier protein (R01625, EC 2.7.8.-). Catalysed by 4'-phosphopantetheinyl transferase: AASDHPPT (104361802).
  Pantetheine 4'-phosphate <=> Dephospho-CoA. Dephospho-CoA + H2O <=> Pantetheine 4'-phosphate + AMP (R03036, EC 3.6.1.9). Catalysed by ectonucleotide pyrophosphatase/phosphodiesterase family member 1/3: ENPP3 (104358691), ENPP1 (104363775).
  Acetyl-CoA <=> Malonyl-CoA. Malonyl-CoA <=> Acetyl-CoA + CO2 (R00233, EC 4.1.1.9). Catalysed by malonyl-CoA decarboxylase: MLYCD (104356831).
  Malonyl-CoA <=> Very-long-chain 3-oxoacyl-CoA. Very-long-chain acyl-CoA + Malonyl-CoA <=> Very-long-chain 3-oxoacyl-CoA + CO2 + CoA (R10825, EC 2.3.1.199). Catalysed by elongation of very long chain fatty acids protein 6: ELOVL6; elongation of very long chain fatty acids protein 2: ELOVL2 (104366846); elongation of very long chain fatty acids protein 5: ELOVL5 (104357586); elongation of very long chain fatty acids protein 1: ELOVL1 (104361477); elongation of very long chain fatty acids protein 4: ELOVL4 (104360148), 104367355; elongation of very long chain fatty acids protein 7: ELOVL7 (104357178).
  Acetoacetyl-CoA <=> Acetoacetate. Succinyl-CoA + Acetoacetate <=> Succinate + Acetoacetyl-CoA (R00410, EC 2.8.3.5). Catalysed by 3-oxoacid CoA-transferase: OXCT1 (104365205).
  Acetoacetyl-CoA <=> Acetoacetate. ATP + Acetoacetate + CoA <=> AMP + Diphosphate + Acetoacetyl-CoA (R01357, EC 6.2.1.16). Catalysed by acetoacetyl-CoA synthetase: AACS (104362231).
  Cholesterol <=> Cholesterol sulfate. Cholesterol + Sulfate <=> Cholesterol sulfate + H2O (R08941, EC 3.1.6.2). Catalysed by steryl-sulfatase: STS (116962051).
  Cholesterol <=> 7-Dehydrocholesterol. Cholesterol + Oxygen + NADH + H+ <=> 7-Dehydrocholesterol + NAD+ + 2 H2O (R11007, EC 1.14.19.21). Catalysed by cholesterol 7-desaturase: 104361340.
  Cholesterol <=> 7-Dehydrocholesterol. Cholesterol + Oxygen + NADPH + H+ <=> 7-Dehydrocholesterol + NADP+ + 2 H2O (R11008, EC 1.14.19.21). Catalysed by cholesterol 7-desaturase: 104361340.
  3alpha,7alpha-Dihydroxy-5beta-cholestane <=> 3alpha,7alpha,12alpha-Trihydroxy-5beta-cholestane. 3alpha,7alpha-Dihydroxy-5beta-cholestane + [Reduced NADPH---hemoprotein reductase] + Oxygen <=> 3alpha,7alpha,12alpha-Trihydroxy-5beta-cholestane + [Oxidized NADPH---hemoprotein reductase] + H2O (R07204, EC 1.14.14.139). Catalysed by sterol 12-alpha-hydroxylase: 104358666.
  Episterol <=> 5,7,24(28)-Ergostatrienol. Episterol + 2 Ferrocytochrome b5 + Oxygen + 2 H+ <=> 5,7,24(28)-Ergostatrienol + 2 Ferricytochrome b5 + 2 H2O (R07505). Catalysed by Delta7-sterol 5-desaturase: SC5D.
  24-Methylenecholesterol <=> 24-epi-Campesterol. 24-Methylenecholesterol + NADPH + H+ <=> 24-epi-Campesterol + NADP+ (R11096, EC 1.3.1.-). Catalysed by Delta24-sterol reductase: DHCR24.
  beta-Alanine <=> beta-Alanyl-L-lysine. ATP + L-Lysine + beta-Alanine <=> ADP + Orthophosphate + beta-Alanyl-L-lysine (R00910, EC 6.3.2.11). Catalysed by carnosine synthase: CARNS1 (116962730).
  beta-Alanine <=> Carnosine. ATP + L-Histidine + beta-Alanine <=> ADP + Orthophosphate + Carnosine (R01164, EC 6.3.2.11). Catalysed by carnosine synthase: CARNS1.
  Carnosine <=> beta-Alanyl-N(pi)-methyl-L-histidine. S-Adenosyl-L-methionine + Carnosine <=> S-Adenosyl-L-homocysteine + beta-Alanyl-N(pi)-methyl-L-histidine (R02144, EC 2.1.1.22). Catalysed by carnosine N-methyltransferase: 104356151; carnosine N-methyltransferase: 104366315.
  beta-Alanine <=> Carnosine. Carnosine + H2O <=> beta-Alanine + L-Histidine (R01166, EC 3.4.13.18, 3.4.13.20). Catalysed by beta-Ala-His dipeptidase: CNDP1 (104365361); cytosolic nonspecific dipeptidase: CNDP2 (104365362).
  beta-Alanine + N(pi)-Methyl-L-histidine <=> beta-Alanyl-N(pi)-methyl-L-histidine. ATP + N(pi)-Methyl-L-histidine + beta-Alanine <=> ADP + Orthophosphate + beta-Alanyl-N(pi)-methyl-L-histidine (R03286, EC 6.3.2.11). Catalysed by carnosine synthase: CARNS1.
  beta-Alanine + N(pi)-Methyl-L-histidine <=> beta-Alanyl-N(pi)-methyl-L-histidine. beta-Alanyl-N(pi)-methyl-L-histidine + H2O <=> beta-Alanine + N(pi)-Methyl-L-histidine (R03288, EC 3.4.13.20). Catalysed by beta-Ala-His dipeptidase: CNDP1.
  3-Oxopropanoate <=> beta-Alanine. beta-Alanine + 2-Oxoglutarate <=> 3-Oxopropanoate + L-Glutamate (R00908, EC 2.6.1.19). Catalysed by 4-aminobutyrate aminotransferase / (S)-3-amino-2-methylpropionate transaminase: ABAT.
  Propanoyl-CoA <=> (S)-Methylmalonyl-CoA. (S)-Methylmalonyl-CoA <=> Propanoyl-CoA + CO2 (R00923, EC 4.1.1.-). Catalysed by ethylmalonyl-CoA/methylmalonyl-CoA decarboxylase: ECHDC1 (104360780).
  Methylmalonate <=> (R)-Methylmalonyl-CoA. Methylmalonate + CoA + ATP <=> (R)-Methylmalonyl-CoA + AMP + Diphosphate (R03383, EC 6.2.1.-). Catalysed by malonyl-CoA/methylmalonyl-CoA synthetase: ACSF3 (104357120).
  Propanoyl-CoA <=> 2-Methylacetoacetyl-CoA. Propanoyl-CoA + Acetyl-CoA <=> CoA + 2-Methylacetoacetyl-CoA (R00927, EC 2.3.1.16). Catalysed by acetyl-CoA acyltransferase 2: ACAA2; acetyl-CoA acyltransferase: HADHB; acetyl-CoA acyltransferase 1: ACAA1.
  Propanoyl-CoA <=> Enzyme N6-(S-propyldihydrolipoyl)lysine. Propanoyl-CoA + Enzyme N6-(dihydrolipoyl)lysine <=> CoA + Enzyme N6-(S-propyldihydrolipoyl)lysine (R10998, EC 2.3.1.168). Catalysed by 2-oxoisovalerate dehydrogenase E2 component (dihydrolipoyl transacylase): DBT.
  L-Glutamate <=> L-Glutamine. L-Glutamine + H2O <=> L-Glutamate + Ammonia (R00256, EC 3.5.1.2, 6.3.5.5). Catalysed by glutaminase: GLS (104358403); carbamoyl-phosphate synthase / aspartate carbamoyltransferase / dihydroorotase: CAD.
  2-Oxoglutaramate <=> 2-Oxoglutarate. 2-Oxoglutaramate + H2O <=> 2-Oxoglutarate + Ammonia (R00269, EC 3.5.1.3). Catalysed by omega-amidase: NIT2 (104360432).
  L-Glutamate <=> (S)-1-Pyrroline-5-carboxylate. (S)-1-Pyrroline-5-carboxylate + NAD+ + 2 H2O <=> L-Glutamate + NADH + H+ (R00707, EC 1.2.1.88). Catalysed by 1-pyrroline-5-carboxylate dehydrogenase: ALDH4A1.
  2-Oxoglutarate <=> L-Glutamate. L-Glutamate + NAD+ + H2O <=> 2-Oxoglutarate + Ammonia + NADH + H+ (R00243, EC 1.4.1.3). Catalysed by glutamate dehydrogenase (NAD(P)+): 104355535, GLUD1.
  Glycine + 2-Oxoglutarate <=> Glyoxylate + L-Glutamate. Glycine + H2O + Oxygen <=> Glyoxylate + Ammonia + Hydrogen peroxide (R00366, EC 1.4.3.3). Catalysed by D-amino-acid oxidase: DAO (104360239).
  Glyoxylate <=> Glycolate. Glycolate + NADP+ <=> Glyoxylate + NADPH + H+ (R00465, EC 1.1.1.79). Catalysed by glyoxylate/hydroxypyruvate reductase: GRHPR.
  Glyoxylate <=> (4R)-4-Hydroxy-2-oxoglutarate. (4R)-4-Hydroxy-2-oxoglutarate <=> Pyruvate + Glyoxylate (R00471, EC 4.1.3.16). Catalysed by 4-hydroxy-2-oxoglutarate aldolase: HOGA1 (116962067).
  (4R)-4-Hydroxy-2-oxoglutarate <=> L-erythro-4-Hydroxyglutamate. L-erythro-4-Hydroxyglutamate + 2-Oxoglutarate <=> (4R)-4-Hydroxy-2-oxoglutarate + L-Glutamate (R05052, EC 2.6.1.1). Catalysed by aspartate aminotransferase, cytoplasmic: GOT1; aspartate aminotransferase, mitochondrial: GOT2.
  L-erythro-4-Hydroxyglutamate <=> L-1-Pyrroline-3-hydroxy-5-carboxylate. L-1-Pyrroline-3-hydroxy-5-carboxylate + NAD+ + 2 H2O <=> L-erythro-4-Hydroxyglutamate + NADH + H+ (R04444, EC 1.2.1.88). Catalysed by 1-pyrroline-5-carboxylate dehydrogenase: ALDH4A1.
  L-erythro-4-Hydroxyglutamate <=> L-1-Pyrroline-3-hydroxy-5-carboxylate. L-1-Pyrroline-3-hydroxy-5-carboxylate + NADP+ + 2 H2O <=> L-erythro-4-Hydroxyglutamate + NADPH + H+ (R04445, EC 1.2.1.88). Catalysed by 1-pyrroline-5-carboxylate dehydrogenase: ALDH4A1.
  L-erythro-4-Hydroxyglutamate <=> L-4-Hydroxyglutamate semialdehyde. L-erythro-4-Hydroxyglutamate + NADH + H+ <=> L-4-Hydroxyglutamate semialdehyde + NAD+ + H2O (R05051, EC 1.2.1.88). Catalysed by 1-pyrroline-5-carboxylate dehydrogenase: ALDH4A1.
  L-Serine + Glyoxylate <=> Glycine + Hydroxypyruvate. L-Serine + Pyruvate <=> Hydroxypyruvate + L-Alanine (R00585, EC 2.6.1.51). Catalysed by alanine-glyoxylate transaminase / serine-glyoxylate transaminase / serine-pyruvate transaminase: AGXT.
  Pyridoxine <=> Pyridoxine phosphate. ATP + Pyridoxine <=> ADP + Pyridoxine phosphate (R01909, EC 2.7.1.35). Catalysed by pyridoxine kinase: PDXK (104361886).
  Pyridoxine <=> Pyridoxine phosphate. Pyridoxine + Orthophosphate <=> Pyridoxine phosphate + H2O (R01911, EC 3.1.3.74). Catalysed by pyridoxal phosphatase: PDXP (116959142); pyridoxal phosphate phosphatase PHOSPHO2: PHOSPHO2 (104364038).
  Hydroxypyruvate <=> 2-Hydroxy-3-oxopropanoate (R01394, EC 5.3.1.22). Catalysed by hydroxypyruvate isomerase: HYI (104365268).
  Glycine <=> L-2-Amino-3-oxobutanoic acid. Acetyl-CoA + Glycine <=> CoA + L-2-Amino-3-oxobutanoic acid (R00371, EC 2.3.1.29). Catalysed by glycine C-acetyltransferase: GCAT (104366335).
  Glycine <=> L-Threonine. L-Threonine <=> Glycine + Acetaldehyde (R00751, EC 4.1.2.48). Catalysed by threonine aldolase: 116961721.
  L-Threonine <=> L-2-Amino-3-oxobutanoic acid. L-Threonine + NAD+ <=> L-2-Amino-3-oxobutanoic acid + NADH + H+ (R01465, EC 1.1.1.103). Catalysed by threonine 3-dehydrogenase: 104358034.
  L-Aspartate <=> N-Acetyl-L-aspartate. Acetyl-CoA + L-Aspartate <=> CoA + N-Acetyl-L-aspartate (R00487, EC 2.3.1.17). Catalysed by aspartate N-acetyltransferase: ASPNAT (104362551).
  L-Aspartate <=> N-Acetyl-L-aspartate. N-Acetyl-L-aspartate + H2O <=> Acetate + L-Aspartate (R00488, EC 3.5.1.15). Catalysed by aspartoacylase: ASPA (104365846).
  Acetate <=> Acetyl-CoA. Acetyl-CoA + H2O <=> CoA + Acetate (R00227, EC 3.1.2.1). Catalysed by acetyl-CoA hydrolase: ACOT12 (104362994).
  Acetate <=> Acetyl adenylate. ATP + Acetate <=> Diphosphate + Acetyl adenylate (R00316, EC 6.2.1.1). Catalysed by acetyl-CoA synthetase: ACSS1, ACSS2.
  Acetyl adenylate <=> Acetyl-CoA. Acetyl adenylate + CoA <=> AMP + Acetyl-CoA (R00236, EC 6.2.1.1). Catalysed by acetyl-CoA synthetase: ACSS1, ACSS2.
  Acetaldehyde <=> Acetate. Acetaldehyde + NAD+ + H2O <=> Acetate + NADH + H+ (R00710, EC 1.2.1.3). Catalysed by aldehyde dehydrogenase (NAD+): 104367462, 104367463, ALDH2, ALDH16A1; aldehyde dehydrogenase family 9 member A1: ALDH9A1; aldehyde dehydrogenase family 7 member A1: ALDH7A1.
  Acetaldehyde <=> Acetate. Acetaldehyde + NADP+ + H2O <=> Acetate + NADPH + H+ (R00711, EC 1.2.1.5). Catalysed by aldehyde dehydrogenase (NAD(P)+): ALDH3B1, 116961870.
  Pyruvate <=> (R)-Lactate. (R)-Lactate + 2 Ferricytochrome c <=> Pyruvate + 2 Ferrocytochrome c + 2 H+ (R00197, EC 1.1.2.4). Catalysed by D-lactate dehydrogenase (cytochrome): LDHD (116960318).
  Acetyl phosphate <=> Acetate. Acetyl phosphate + H2O <=> Acetate + Orthophosphate (R00317, EC 3.6.1.7). Catalysed by acylphosphatase: ACYP2 (104361136), ACYP1 (104369190).
  Pyruvate <=> Acetyl-CoA. Pyruvate + CoA + NAD+ <=> Acetyl-CoA + CO2 + NADH + H+ (R00209, EC 1.2.1.104). Catalysed by pyruvate dehydrogenase E1 component subunit alpha: PDHA1 (104369371); pyruvate dehydrogenase E1 component subunit beta: PDHB (104356134); dihydrolipoyl dehydrogenase: DLD; pyruvate dehydrogenase E2 component (dihydrolipoyllysine-residue acetyltransferase): DLAT (104361504).
  Pyruvate <=> (S)-Lactate. (S)-Lactate + NAD+ <=> Pyruvate + NADH + H+ (R00703, EC 1.1.1.27). Catalysed by L-lactate dehydrogenase: LDHA (104358990), LDHB (104361592).
  Pyruvate <=> L-Cysteine. L-Cysteine + H2O <=> Hydrogen sulfide + Pyruvate + Ammonia (R00782, EC 4.4.1.1, 4.4.1.13). Catalysed by kynurenine---oxoglutarate transaminase / cysteine-S-conjugate beta-lyase / glutamine---phenylpyruvate transaminase: KYAT3, KYAT1; cystathionine gamma-lyase: CTH.
  L-Cystine <=> Thiocysteine. L-Cystine + H2O <=> Pyruvate + Ammonia + Thiocysteine (R02408, EC 4.4.1.1, 4.4.1.13). Catalysed by kynurenine---oxoglutarate transaminase / cysteine-S-conjugate beta-lyase / glutamine---phenylpyruvate transaminase: KYAT3, KYAT1; cystathionine gamma-lyase: CTH.
  L-Cysteate <=> 3-Sulfopyruvate. L-Cysteate + 2-Oxoglutarate <=> 3-Sulfopyruvate + L-Glutamate (R02433, EC 2.6.1.1). Catalysed by aspartate aminotransferase, cytoplasmic: GOT1; aspartate aminotransferase, mitochondrial: GOT2.
  Pyruvate <=> Mercaptopyruvate. Mercaptopyruvate + Thioredoxin <=> Hydrogen sulfide + Pyruvate + Thioredoxin disulfide (R03105, EC 2.8.1.2). Catalysed by thiosulfate/3-mercaptopyruvate sulfurtransferase: TST (104361823), 104362147.
  Mercaptopyruvate <=> L-Cysteine. L-Cysteine + 2-Oxoglutarate <=> Mercaptopyruvate + L-Glutamate (R00895, EC 2.6.1.3). Catalysed by cysteine transaminase: CISD1 (104359017).
  3-Sulfinylpyruvate <=> 3-Sulfino-L-alanine. 3-Sulfino-L-alanine + 2-Oxoglutarate <=> 3-Sulfinylpyruvate + L-Glutamate (R02619, EC 2.6.1.1). Catalysed by aspartate aminotransferase, cytoplasmic: GOT1; aspartate aminotransferase, mitochondrial: GOT2.
  3-Sulfino-L-alanine <=> L-Cysteine. L-Cysteine + Oxygen <=> 3-Sulfino-L-alanine (R00893, EC 1.13.11.20). Catalysed by cysteine dioxygenase: CDO1 (104356525).
  L-Cysteine + [Enzyme]-cysteine <=> [Enzyme]-S-sulfanylcysteine. [Enzyme]-cysteine + L-Cysteine <=> [Enzyme]-S-sulfanylcysteine + L-Alanine (R07460, EC 2.8.1.7). Catalysed by cysteine desulfurase: NFS1 (104357890).
  3-Sulfino-L-alanine <=> Hypotaurine. 3-Sulfino-L-alanine <=> Hypotaurine + CO2 (R02466, EC 4.1.1.15, 4.1.1.29). Catalysed by glutamate decarboxylase: GAD2, GAD1; sulfinoalanine decarboxylase / aspartate 1-decarboxylase: GADL1.
  Taurine <=> L-Cysteate. L-Cysteate <=> Taurine + CO2 (R01682, EC 4.1.1.15, 4.1.1.29). Catalysed by glutamate decarboxylase: GAD2, GAD1; sulfinoalanine decarboxylase / aspartate 1-decarboxylase: GADL1.
  Hypotaurine <=> Taurine. Hypotaurine + NADPH + H+ + Oxygen <=> Taurine + NADP+ + H2O (R12959, EC 1.8.1.-). Catalysed by dimethylaniline monooxygenase (N-oxide forming) / hypotaurine monooxygenase: FMO5 (104360567), 104360900, 104364873, 104365960, 116963092, 122154833.
  Mercaptopyruvate <=> L-Cysteine. L-Cysteine + 2-Oxoglutarate <=> Mercaptopyruvate + Glutamate (R00896, EC 2.6.1.1). Catalysed by aspartate aminotransferase, cytoplasmic: GOT1; aspartate aminotransferase, mitochondrial: GOT2.
  Phosphoenolpyruvate <=> Pyruvate. Nucleoside triphosphate + Pyruvate <=> NDP + Phosphoenolpyruvate (R02320, EC 2.7.1.40). Catalysed by pyruvate kinase: PKM.
  Oxaloacetate <=> L-Aspartate. L-Aspartate + H2O + Oxygen <=> Oxaloacetate + Ammonia + Hydrogen peroxide (R00357, EC 1.4.3.2). Catalysed by L-amino-acid oxidase: IL4I1.
  2-Oxoglutarate <=> Succinyl-CoA. 2-Oxoglutarate + CoA + NAD+ <=> Succinyl-CoA + CO2 + NADH + H+ (R08549, EC 1.2.1.105). Catalysed by 2-oxoglutarate dehydrogenase E1 component: OGDHL, OGDH; dihydrolipoyl dehydrogenase: DLD; 2-oxoglutarate dehydrogenase E2 component (dihydrolipoamide succinyltransferase): DLST.
  D-Glutamate <=> D-Glutamine. D-Glutamine + H2O <=> D-Glutamate + Ammonia (R01579, EC 3.5.1.2). Catalysed by glutaminase: GLS.
  D-Glutamate <=> 5-Oxo-D-proline. D-Glutamate <=> 5-Oxo-D-proline + H2O (R01583, EC 4.2.1.48). Catalysed by D-glutamate cyclase: DGLUCY (104364674).
  trans,trans-Farnesyl diphosphate <=> Squalene. 2 trans,trans-Farnesyl diphosphate + NADPH + H+ <=> Squalene + 2 Diphosphate + NADP+ (R06223, EC 2.5.1.21). Catalysed by farnesyl-diphosphate farnesyltransferase: FDFT1.
